One subsystem of GCA_000018045.1 (dienerlab/2026_strain_course), a genome-scale metabolic model of an organism or community that the file does not name: 11 reactions and 3 genes.

- 2-Oxoglutarate + L-Aspartate <-> L-Glutamate + Oxaloacetate in the cytosol. L-Aspartate:2-oxoglutarate aminotransferase (EC 2.6.1.1, 2.6.1.57, 2.6.1.27), encoded by CP000822_1_1771 or CP000822_1_3212 or CP000822_1_90.
- 2-Oxoglutarate + L-Tryptophan <-> L-Glutamate + Indolepyruvate in the cytosol. L-Tryptophan:2-oxoglutarate aminotransferase (EC 2.6.1.1, 2.6.1.57, 2.6.1.27), encoded by CP000822_1_1771 or CP000822_1_3212 or CP000822_1_90.
- 2-Oxoglutarate + L-Phenylalanine <-> L-Glutamate + Phenylpyruvate in the cytosol. L-Phenylalanine:2-oxoglutarate aminotransferase (EC 2.6.1.1, 2.6.1.57, 2.6.1.27), encoded by CP000822_1_1771 or CP000822_1_3212 or CP000822_1_90.
- 2-Oxoglutarate + L-Tyrosine <-> L-Glutamate + p-hydroxyphenylpyruvate in the cytosol. L-Tyrosine:2-oxoglutarate aminotransferase (EC 2.6.1.1, 2.6.1.57, 2.6.1.27), encoded by CP000822_1_1771 or CP000822_1_3212 or CP000822_1_90.
- 2-Oxoglutarate + L-Cysteine <-> L-Glutamate + Mercaptopyruvate in the cytosol. L-Cysteine:2-oxoglutarate aminotransferase (EC 2.6.1.1, 2.6.1.57, 2.6.1.27), encoded by CP000822_1_1771 or CP000822_1_3212 or CP000822_1_90.
- 2-Oxoglutarate + L-Cysteate <-> L-Glutamate + 3-Sulfopyruvate in the cytosol. L-Cysteate:2-oxoglutarate aminotransferase (EC 2.6.1.1, 2.6.1.57, 2.6.1.27), encoded by CP000822_1_1771 or CP000822_1_3212 or CP000822_1_90.
- 2-Oxoglutarate + 3-Sulfinoalanine <-> L-Glutamate + 3-Sulfinopyruvate in the cytosol. 3-Sulfino-L-alanine:2-oxoglutarate aminotransferase (EC 2.6.1.1, 2.6.1.57, 2.6.1.27), encoded by CP000822_1_1771 or CP000822_1_3212 or CP000822_1_90.
- 2-Oxoglutarate + 5-Hydroxy-L-tryptophan <-> L-Glutamate + 5-Hydroxyindolepyruvate in the cytosol. 5-Hydroxy-L-tryptophan:2-oxoglutarate aminotransferase (EC 2.6.1.1, 2.6.1.57, 2.6.1.27), encoded by CP000822_1_1771 or CP000822_1_3212 or CP000822_1_90.
- 2-Oxoglutarate + (2S,4R)-2-amino-4-hydroxypentanedioate <-> L-Glutamate + (2R)-2-hydroxy-4-oxopentanedioate in the cytosol. L-erythro-4-Hydroxyglutamate:2-oxoglutarate aminotransferase (EC 2.6.1.1, 2.6.1.57, 2.6.1.27), encoded by CP000822_1_1771 or CP000822_1_3212 or CP000822_1_90.
- H+ + Indolepyruvate -> CO2 + Indoleacetaldehyde in the cytosol. 3-(indol-3-yl)pyruvate carboxy-lyase [(2-indol-3-yl)acetaldehyde-forming] (EC 4.1.1.74), no gene assigned.
- H2O + O2 + Indoleacetaldehyde -> H+ + H2O2 + Indoleacetate in the cytosol. indole-3-acetaldehyde:oxygen oxidoreductase (EC 1.2.3.7), no gene assigned.

Genes: CP000822_1_1771, CP000822_1_3212, CP000822_1_90

Subsystem: indole-3-acetate biosynthesis VI (bacteria)